A KEGG organism pathway
Organism: Actinocatenispora sera (Prokaryotes > Bacteria > Actinomycetota > Actinocatenispora)
Genes are placed on KEGG's reference pathway by orthology. The organism may not use every step.

Reaction sequence 1
1. beta-D-Glucose 6-phosphate => D-Glucono-1,5-lactone 6-phosphate. beta-D-Glucose 6-phosphate + NADP+ <=> D-Glucono-1,5-lactone 6-phosphate + NADPH + H+ (R02736, EC 1.1.1.363, 1.1.1.49). Catalysed by glucose-6-phosphate 1-dehydrogenase: zwf_1 (Asera_27180), zwf_2 (Asera_48890). Alternatively: beta-D-Glucose 6-phosphate + NAD+ <=> D-Glucono-1,5-lactone 6-phosphate + NADH + H+ (R10907, EC 1.1.1.363). Catalysed by glucose-6-phosphate 1-dehydrogenase: zwf_1, zwf_2.
2. D-Glucono-1,5-lactone 6-phosphate => 6-Phospho-D-gluconate. D-Glucono-1,5-lactone 6-phosphate + H2O <=> 6-Phospho-D-gluconate (R02035, EC 3.1.1.31). Catalysed by 6-phosphogluconolactonase: pgl (Asera_48910); 6-phosphogluconolactonase: Asera_62220.
3. 6-Phospho-D-gluconate => D-Ribulose 5-phosphate. 6-Phospho-D-gluconate + NADP+ <=> D-Ribulose 5-phosphate + CO2 + NADPH + H+ (R01528, EC 1.1.1.44). Catalysed by 6-phosphogluconate dehydrogenase: Asera_11700, gnd (Asera_40660). Alternatively: 6-Phospho-D-gluconate + NAD+ <=> D-Ribulose 5-phosphate + CO2 + NADH + H+ (R10221, EC 1.1.1.343). Catalysed by 6-phosphogluconate dehydrogenase: Asera_11700, gnd.
4. D-Ribulose 5-phosphate <=> D-Xylulose 5-phosphate (R01529, EC 5.1.3.1). Catalysed by ribulose-phosphate 3-epimerase: rpe (Asera_43600).
5. From the product of step 3: D-Ribulose 5-phosphate <=> D-Ribose 5-phosphate. D-Ribose 5-phosphate <=> D-Ribulose 5-phosphate (R01056, EC 5.3.1.6). Catalysed by ribose 5-phosphate isomerase B: Asera_32070, Asera_61140.
6. D-Ribose 5-phosphate + D-Xylulose 5-phosphate <=> Sedoheptulose 7-phosphate + D-Glyceraldehyde 3-phosphate. Sedoheptulose 7-phosphate + D-Glyceraldehyde 3-phosphate <=> D-Ribose 5-phosphate + D-Xylulose 5-phosphate (R01641, EC 2.2.1.1). Catalysed by transketolase: Asera_13560, Asera_34160, tktA (Asera_48870).
7. Sedoheptulose 7-phosphate + D-Glyceraldehyde 3-phosphate <=> D-Erythrose 4-phosphate + D-Fructose 6-phosphate (R08575, EC 2.2.1.2). Catalysed by transaldolase: talA (Asera_48880).
8. D-Erythrose 4-phosphate + D-Xylulose 5-phosphate <=> D-Fructose 6-phosphate + D-Glyceraldehyde 3-phosphate. D-Fructose 6-phosphate + D-Glyceraldehyde 3-phosphate <=> D-Erythrose 4-phosphate + D-Xylulose 5-phosphate (R01067, EC 2.2.1.1). Catalysed by transketolase: Asera_13560, Asera_34160, tktA.
9. D-Fructose 6-phosphate <=> alpha-D-Glucose 6-phosphate. alpha-D-Glucose 6-phosphate <=> D-Fructose 6-phosphate (R13199, EC 5.3.1.9). Catalysed by glucose-6-phosphate isomerase: pgi (Asera_33550).
10. alpha-D-Glucose 6-phosphate <=> beta-D-Glucose 6-phosphate (R02739, EC 5.3.1.9). Catalysed by glucose-6-phosphate isomerase: pgi.

Reaction sequence 2
1. alpha-D-Glucose => alpha-D-Glucose 6-phosphate. ATP + alpha-D-Glucose <=> ADP + alpha-D-Glucose 6-phosphate (R01786, EC 2.7.1.2). Catalysed by glucokinase: Asera_04700, Asera_30250, Asera_32740, Asera_47500. Alternatively: Polyphosphate + alpha-D-Glucose <=> Polyphosphate + alpha-D-Glucose 6-phosphate (R02189, EC 2.7.1.63). Catalysed by polyphosphate glucokinase: Asera_47590.
2. alpha-D-Glucose 6-phosphate <=> D-Fructose 6-phosphate. Reaction R13199 (pgi), as in step 9 of reaction sequence 1.
3. D-Fructose 6-phosphate => D-Fructose 1,6-bisphosphate. ATP + D-Fructose 6-phosphate <=> ADP + D-Fructose 1,6-bisphosphate (R00756, EC 2.7.1.11). Catalysed by ATP-dependent phosphofructokinase / diphosphate-dependent phosphofructokinase: pfkA3 (Asera_13370), pfkA1 (Asera_33070).
4. D-Fructose 1,6-bisphosphate <=> Glycerone phosphate + D-Glyceraldehyde 3-phosphate (R01068, EC 4.1.2.13). Catalysed by fructose-bisphosphate aldolase, class II: Asera_04730, fba (Asera_09360).
5. Glycerone phosphate <=> D-Glyceraldehyde 3-phosphate. D-Glyceraldehyde 3-phosphate <=> Glycerone phosphate (R01015, EC 5.3.1.1). Catalysed by triosephosphate isomerase (TIM): tpiA (Asera_48960).
6. D-Glyceraldehyde 3-phosphate <=> 3-Phospho-D-glyceroyl phosphate. D-Glyceraldehyde 3-phosphate + Orthophosphate + NAD+ <=> 3-Phospho-D-glyceroyl phosphate + NADH + H+ (R01061, EC 1.2.1.12). Catalysed by glyceraldehyde 3-phosphate dehydrogenase (phosphorylating): gapA (Asera_48980).
7. 3-Phospho-D-glyceroyl phosphate <=> 3-Phospho-D-glycerate. ATP + 3-Phospho-D-glycerate <=> ADP + 3-Phospho-D-glyceroyl phosphate (R01512, EC 2.7.2.3). Catalysed by phosphoglycerate kinase: pgk (Asera_48970).
8. 3-Phospho-D-glycerate <=> 2-Phospho-D-glycerate. 2-Phospho-D-glycerate <=> 3-Phospho-D-glycerate (R01518, EC 5.4.2.11). Catalysed by 2,3-bisphosphoglycerate-dependent phosphoglycerate mutase: Asera_09350, Asera_20270.
9. 2-Phospho-D-glycerate <=> Phosphoenolpyruvate. 2-Phospho-D-glycerate <=> Phosphoenolpyruvate + H2O (R00658, EC 4.2.1.11). Catalysed by enolase 1/2/3: eno (Asera_01890).
10. Phosphoenolpyruvate => Pyruvate. ATP + Pyruvate <=> ADP + Phosphoenolpyruvate (R00200, EC 2.7.1.40). Catalysed by pyruvate kinase: pyk (Asera_49510).

Reaction sequence 3
1. Acetyl-CoA + Oxaloacetate <=> Citrate. Citrate + CoA <=> Acetyl-CoA + H2O + Oxaloacetate (R00351, EC 2.3.3.1). Catalysed by citrate synthase: Asera_01480, Asera_03710, gltA2 (Asera_48540).
2. Citrate => Isocitrate. Citrate <=> cis-Aconitate + H2O (R01325, EC 4.2.1.3). Catalysed by aconitate hydratase A / 2-methylisocitrate dehydratase: Asera_25650, Asera_40990. Then: Isocitrate <=> cis-Aconitate + H2O (R01900, EC 4.2.1.3). Catalysed by aconitate hydratase A / 2-methylisocitrate dehydratase: Asera_25650, Asera_40990. Alternatively: Citrate <=> Isocitrate (R01324, EC 4.2.1.3). Catalysed by aconitate hydratase A / 2-methylisocitrate dehydratase: Asera_25650, Asera_40990.
3. Isocitrate => 2-Oxoglutarate. Isocitrate + NADP+ <=> Oxalosuccinate + NADPH + H+ (R01899, EC 1.1.1.42). Catalysed by isocitrate dehydrogenase: icd (Asera_22750). Then: Oxalosuccinate <=> 2-Oxoglutarate + CO2 (R00268, EC 1.1.1.42). Catalysed by isocitrate dehydrogenase: icd. Alternatively: Isocitrate + NADP+ <=> 2-Oxoglutarate + CO2 + NADPH + H+ (R00267, EC 1.1.1.42). Catalysed by isocitrate dehydrogenase: icd.
4. 2-Oxoglutarate + Enzyme N6-(lipoyl)lysine => [Dihydrolipoyllysine-residue succinyltransferase] S-succinyldihydrolipoyllysine. 2-Oxoglutarate + Thiamin diphosphate <=> 3-Carboxy-1-hydroxypropyl-ThPP + CO2 (R00621, EC 1.2.4.2). Catalysed by multifunctional 2-oxoglutarate metabolism enzyme: kgd (Asera_66010). Then: 3-Carboxy-1-hydroxypropyl-ThPP + Enzyme N6-(lipoyl)lysine <=> [Dihydrolipoyllysine-residue succinyltransferase] S-succinyldihydrolipoyllysine + Thiamin diphosphate (R03316, EC 1.2.4.2). Catalysed by multifunctional 2-oxoglutarate metabolism enzyme: kgd. Alternatively: 2-Oxoglutarate + Enzyme N6-(lipoyl)lysine <=> [Dihydrolipoyllysine-residue succinyltransferase] S-succinyldihydrolipoyllysine + CO2 (R01700, EC 1.2.4.2). Catalysed by multifunctional 2-oxoglutarate metabolism enzyme: kgd.
5. [Dihydrolipoyllysine-residue succinyltransferase] S-succinyldihydrolipoyllysine => Succinyl-CoA + Enzyme N6-(dihydrolipoyl)lysine. Succinyl-CoA + Enzyme N6-(dihydrolipoyl)lysine <=> CoA + [Dihydrolipoyllysine-residue succinyltransferase] S-succinyldihydrolipoyllysine (R02570, EC 2.3.1.61). Catalysed by multifunctional 2-oxoglutarate metabolism enzyme: kgd.
6. Enzyme N6-(dihydrolipoyl)lysine => Enzyme N6-(lipoyl)lysine. Enzyme N6-(dihydrolipoyl)lysine + NAD+ <=> Enzyme N6-(lipoyl)lysine + NADH + H+ (R07618, EC 1.8.1.4). Catalysed by dihydrolipoyl dehydrogenase: pdhD_2 (Asera_17690), pdhD_3 (Asera_36310).
- Alternative to steps 4-5: 2-Oxoglutarate <=> Succinyl-CoA. 2 Reduced ferredoxin + Succinyl-CoA + CO2 + 2 H+ <=> 2 Oxidized ferredoxin + 2-Oxoglutarate + CoA (R01197, EC 1.2.7.11, 1.2.7.3). Catalysed by 2-oxoglutarate/2-oxoacid ferredoxin oxidoreductase subunit alpha: Asera_20070; 2-oxoglutarate/2-oxoacid ferredoxin oxidoreductase subunit beta: Asera_20060.
7. Succinyl-CoA <=> Succinate. ATP + Succinate + CoA <=> ADP + Orthophosphate + Succinyl-CoA (R00405, EC 6.2.1.5). Catalysed by succinyl-CoA synthetase alpha subunit: sucD (Asera_22420); succinyl-CoA synthetase beta subunit: sucC1 (Asera_22410).
8. Succinate <=> Fumarate. Quinone + Succinate <=> Hydroquinone + Fumarate (R02164, EC 1.3.5.1). Catalysed by succinate dehydrogenase flavoprotein subunit: sdhA_1 (Asera_00840), Asera_25690, sdhA_2 (Asera_44250); succinate dehydrogenase iron-sulfur subunit: sdhB (Asera_00850), Asera_44260; succinate dehydrogenase cytochrome b subunit: Asera_44240.
9. Fumarate <=> (S)-Malate. (S)-Malate <=> Fumarate + H2O (R01082, EC 4.2.1.2). Catalysed by fumarate hydratase, class II: fumC (Asera_06580).
10. (S)-Malate <=> Oxaloacetate. (S)-Malate + NAD+ <=> Oxaloacetate + NADH + H+ (R00342, EC 1.1.1.37). Catalysed by malate dehydrogenase: mdh_1 (Asera_22730), mdh_2 (Asera_48420).

Reaction sequence 4
1. Acetyl-CoA + Oxaloacetate <=> Citrate. Reaction R00351 (Asera_01480, Asera_03710, gltA2), as in step 1 of reaction sequence 3.
2. Citrate => cis-Aconitate. Reaction R01325 (Asera_25650, Asera_40990), as in step 2 of reaction sequence 3.
3. cis-Aconitate => Isocitrate. Reaction R01900 (Asera_25650, Asera_40990), as in step 2 of reaction sequence 3.
4. Isocitrate => Glyoxylate. Isocitrate <=> Succinate + Glyoxylate (R00479, EC 4.1.3.1). Catalysed by isocitrate/methylisocitrate lyase: Asera_47580.
5. Acetyl-CoA + Glyoxylate <=> (S)-Malate. (S)-Malate + CoA <=> Acetyl-CoA + H2O + Glyoxylate (R00472, EC 2.3.3.9). Catalysed by malate synthase: aceB (Asera_38020).
6. (S)-Malate <=> Oxaloacetate. Reaction R00342 (mdh_1, mdh_2), as in step 10 of reaction sequence 3.

Reaction sequence 5
1. Glycine + Lipoylprotein <=> [Protein]-S8-aminomethyldihydrolipoyllysine + CO2 (R03425, EC 1.4.4.2). Catalysed by glycine cleavage system P protein (glycine dehydrogenase): gcvP (Asera_46200).
2. [Protein]-S8-aminomethyldihydrolipoyllysine + Tetrahydrofolate <=> Dihydrolipoylprotein + 5,10-Methylenetetrahydrofolate + Ammonia (R04125, EC 2.1.2.10). Catalysed by glycine cleavage system T protein (aminomethyltransferase): gcvT (Asera_36340).
3. Dihydrolipoylprotein => Lipoylprotein. Dihydrolipoylprotein + NAD+ <=> Lipoylprotein + NADH + H+ (R03815, EC 1.8.1.4). Catalysed by dihydrolipoyl dehydrogenase: pdhD_2, pdhD_3.
4. From the substrate of step 2: Glycine + Tetrahydrofolate => Ammonia + 5,10-Methylenetetrahydrofolate. Glycine + Tetrahydrofolate + NAD+ <=> 5,10-Methylenetetrahydrofolate + Ammonia + CO2 + NADH + H+ (R01221, EC 1.4.1.27). Catalysed by glycine cleavage system P protein (glycine dehydrogenase): gcvP; dihydrolipoyl dehydrogenase: pdhD_2, pdhD_3; glycine cleavage system T protein (aminomethyltransferase): gcvT; glycine cleavage system H protein: gcvH (Asera_46250).

Reaction sequence 6 (genes listed for only part of it)
1. CO2 + D-Ribulose 1,5-bisphosphate => 3-Phospho-D-glycerate. Reaction R00024. No gene is listed for this step.
2. 3-Phospho-D-glycerate <=> 3-Phospho-D-glyceroyl phosphate. Reaction R01512 (pgk), as in step 7 of reaction sequence 2.
3. 3-Phospho-D-glyceroyl phosphate <=> D-Glyceraldehyde 3-phosphate. Reaction R01061 (gapA), as in step 6 of reaction sequence 2.
4. D-Glyceraldehyde 3-phosphate <=> Glycerone phosphate. Reaction R01015 (tpiA), as in step 5 of reaction sequence 2.
5. D-Glyceraldehyde 3-phosphate + Glycerone phosphate <=> D-Fructose 1,6-bisphosphate. Reaction R01068 (Asera_04730, fba), as in step 4 of reaction sequence 2.
6. D-Fructose 1,6-bisphosphate => D-Fructose 6-phosphate. D-Fructose 1,6-bisphosphate + H2O <=> D-Fructose 6-phosphate + Orthophosphate (R00762, EC 3.1.3.11). Catalysed by fructose-1,6-bisphosphatase II: glpX (Asera_01300).
7. D-Fructose 6-phosphate + D-Glyceraldehyde 3-phosphate <=> D-Erythrose 4-phosphate + D-Xylulose 5-phosphate. Reaction R01067 (Asera_13560, Asera_34160, tktA), as in step 8 of reaction sequence 1.
8. D-Erythrose 4-phosphate + Glycerone phosphate => Sedoheptulose 1,7-bisphosphate. Sedoheptulose 1,7-bisphosphate <=> Glycerone phosphate + D-Erythrose 4-phosphate (R01829, EC 4.1.2.13). Catalysed by fructose-bisphosphate aldolase, class II: Asera_04730, fba.
9. From the product of step 7: D-Erythrose 4-phosphate + D-Fructose 6-phosphate <=> Sedoheptulose 7-phosphate + D-Glyceraldehyde 3-phosphate. Reaction R08575 (talA), as in step 7 of reaction sequence 1.
10. From the product of step 8: Sedoheptulose 1,7-bisphosphate => Sedoheptulose 7-phosphate. Reaction R01845. No gene is listed for this step.
11. Sedoheptulose 7-phosphate + D-Glyceraldehyde 3-phosphate <=> D-Ribose 5-phosphate + D-Xylulose 5-phosphate. Reaction R01641 (Asera_13560, Asera_34160, tktA), as in step 6 of reaction sequence 1.
12. D-Ribose 5-phosphate <=> D-Ribulose 5-phosphate. Reaction R01056 (Asera_32070, Asera_61140), as in step 5 of reaction sequence 1.
13. From the product of step 11: D-Xylulose 5-phosphate <=> D-Ribulose 5-phosphate. Reaction R01529 (rpe), as in step 4 of reaction sequence 1.
14. D-Ribulose 5-phosphate => D-Ribulose 1,5-bisphosphate. Reaction R01523. No gene is listed for this step.

Reaction sequence 7 (genes listed for only part of it)
1. Acetyl-CoA <=> Pyruvate. 2 Reduced ferredoxin + Acetyl-CoA + CO2 + 2 H+ <=> 2 Oxidized ferredoxin + Pyruvate + CoA (R01196, EC 1.2.7.11). Catalysed by 2-oxoglutarate/2-oxoacid ferredoxin oxidoreductase subunit alpha: Asera_20070; 2-oxoglutarate/2-oxoacid ferredoxin oxidoreductase subunit beta: Asera_20060.
2. Pyruvate => Phosphoenolpyruvate. ATP + Pyruvate + Orthophosphate <=> AMP + Phosphoenolpyruvate + Diphosphate (R00206, EC 2.7.9.1). Catalysed by pyruvate, orthophosphate dikinase: Asera_34410.
3. Phosphoenolpyruvate => Oxaloacetate. Orthophosphate + Oxaloacetate <=> H2O + Phosphoenolpyruvate + CO2 (R00345, EC 4.1.1.31). Catalysed by phosphoenolpyruvate carboxylase: ppc (Asera_02230).
- Alternative to steps 2-3: Pyruvate => Oxaloacetate. ATP + Pyruvate + HCO3- <=> ADP + Orthophosphate + Oxaloacetate (R00344, EC 6.4.1.1). Catalysed by pyruvate carboxylase subunit A: Asera_12090.
4. Oxaloacetate <=> (S)-Malate. Reaction R00342 (mdh_1, mdh_2), as in step 10 of reaction sequence 3.
5. (S)-Malate <=> Fumarate. Reaction R01082 (fumC), as in step 9 of reaction sequence 3.
6. Fumarate <=> Succinate. Reaction R02164 (sdhA_1, Asera_25690, sdhA_2, sdhB, Asera_44260, Asera_44240), as in step 8 of reaction sequence 3.
7. Succinate <=> Succinyl-CoA. Reaction R00405 (sucD, sucC1), as in step 7 of reaction sequence 3.
8. Succinyl-CoA <=> 2-Oxoglutarate. Reaction R01197 (Asera_20070, Asera_20060), as in the alternative to steps 4-5 of reaction sequence 3.
9. 2-Oxoglutarate <=> Isocitrate. Reaction R00267 (icd), as in step 3 of reaction sequence 3.
10. Isocitrate => cis-Aconitate. Reaction R01900 (Asera_25650, Asera_40990), as in step 2 of reaction sequence 3.
11. cis-Aconitate => Citrate. Reaction R01325 (Asera_25650, Asera_40990), as in step 2 of reaction sequence 3.
12. Citrate => (3S)-Citryl-CoA. Reaction R01322. No gene is listed for this step.
13. (3S)-Citryl-CoA => Oxaloacetate + Acetyl-CoA. Reaction R00354. No gene is listed for this step.

Reaction sequence 8 (genes listed for only part of it)
1. D-Gluconic acid => 2-Dehydro-3-deoxy-D-gluconate. Reaction R01538. No gene is listed for this step.
2. 2-Dehydro-3-deoxy-D-gluconate => 2-Dehydro-3-deoxy-6-phospho-D-gluconate. ATP + 2-Dehydro-3-deoxy-D-gluconate <=> ADP + 2-Dehydro-3-deoxy-6-phospho-D-gluconate (R01541, EC 2.7.1.45). Catalysed by 2-dehydro-3-deoxygluconokinase: Asera_15350.
3. 2-Dehydro-3-deoxy-6-phospho-D-gluconate <=> D-Glyceraldehyde 3-phosphate + Pyruvate (R05605, EC 4.1.2.14). Catalysed by 2-dehydro-3-deoxyphosphogluconate aldolase / (4S)-4-hydroxy-2-oxoglutarate aldolase: Asera_15340.
4. D-Glyceraldehyde 3-phosphate <=> 3-Phospho-D-glyceroyl phosphate. Reaction R01061 (gapA), as in step 6 of reaction sequence 2.
5. 3-Phospho-D-glyceroyl phosphate <=> 3-Phospho-D-glycerate. Reaction R01512 (pgk), as in step 7 of reaction sequence 2.

Reaction sequence 9
1. Propanoyl-CoA => (S)-Methylmalonyl-CoA. ATP + Propanoyl-CoA + HCO3- <=> ADP + Orthophosphate + (S)-Methylmalonyl-CoA (R01859, EC 6.4.1.3). Catalysed by acetyl-CoA/propionyl-CoA/long-chain acyl-CoA carboxylase, biotin carboxylase, biotin carboxyl carrier protein: Asera_00310; propionyl-CoA/long-chain acyl-CoA carboxylase carboxyl transferase subunit: Asera_24580; acyl-CoA carboxylase epsilon subunit: Asera_24570.
2. (S)-Methylmalonyl-CoA => (R)-Methylmalonyl-CoA. (R)-Methylmalonyl-CoA <=> (S)-Methylmalonyl-CoA (R02765, EC 5.1.99.1). Catalysed by methylmalonyl-CoA/ethylmalonyl-CoA epimerase: mce (Asera_53950).
3. (R)-Methylmalonyl-CoA <=> Succinyl-CoA (R00833, EC 5.4.99.2). Catalysed by methylmalonyl-CoA mutase, N-terminal domain: Asera_00390.

Reaction sequence 10 (genes listed for only part of it)
1. 3-Phospho-D-glycerate => 3-Phosphonooxypyruvate. 3-Phospho-D-glycerate + NAD+ <=> 3-Phosphonooxypyruvate + NADH + H+ (R01513, EC 1.1.1.95). Catalysed by D-3-phosphoglycerate dehydrogenase / 2-oxoglutarate reductase: Asera_11140, serA (Asera_41630).
2. 3-Phosphonooxypyruvate => O-Phospho-L-serine. O-Phospho-L-serine + 2-Oxoglutarate <=> 3-Phosphonooxypyruvate + L-Glutamate (R04173, EC 2.6.1.52). Catalysed by phosphoserine aminotransferase: serC (Asera_03720).
3. O-Phospho-L-serine => L-Serine. Reaction R00582. No gene is listed for this step.

Further reactions
- Acetyl-CoA => Malonyl-CoA. ATP + Acetyl-CoA + HCO3- <=> ADP + Orthophosphate + Malonyl-CoA (R00742, EC 6.4.1.2). Catalysed by acetyl-CoA carboxylase biotin carboxyl carrier protein: Asera_30500; acetyl-CoA/propionyl-CoA/long-chain acyl-CoA carboxylase, biotin carboxylase, biotin carboxyl carrier protein: Asera_00310.
- Crotonoyl-CoA <=> (S)-3-Hydroxybutanoyl-CoA. (S)-3-Hydroxybutanoyl-CoA <=> Crotonoyl-CoA + H2O (R03026, EC 4.2.1.150). Catalysed by short-chain-enoyl-CoA hydratase: Asera_36820.
- Acetoacetyl-CoA <=> Acetyl-CoA. 2 Acetyl-CoA <=> CoA + Acetoacetyl-CoA (R00238, EC 2.3.1.9). Catalysed by acetyl-CoA C-acetyltransferase: atoB_1 (Asera_01650), atoB_2 (Asera_33730), Asera_53940.
- (2S)-Ethylmalonyl-CoA <=> (2R)-Ethylmalonyl-CoA (R09979, EC 5.1.99.1). Catalysed by methylmalonyl-CoA/ethylmalonyl-CoA epimerase: mce.
- Hydrogen peroxide => Oxygen. 2 Hydrogen peroxide <=> Oxygen + 2 H2O (R00009, EC 1.11.1.6). Catalysed by catalase: Asera_58180.
- Glycine => L-Serine. 5,10-Methylenetetrahydrofolate + Glycine + H2O <=> Tetrahydrofolate + L-Serine (R00945, EC 2.1.2.1). Catalysed by glycine hydroxymethyltransferase: glyA_1 (Asera_48150), glyA_2 (Asera_65770).
- (S)-Malate <=> Pyruvate. (S)-Malate + NAD+ <=> Pyruvate + CO2 + NADH + H+ (R00214, EC 1.1.1.38). Catalysed by malate dehydrogenase (oxaloacetate-decarboxylating): Asera_00170, sfcA (Asera_33440).
- Acetate <=> Acetyl phosphate. ATP + Acetate <=> ADP + Acetyl phosphate (R00315, EC 2.7.2.1). Catalysed by acetate kinase: ackA_1 (Asera_36680), ackA_2 (Asera_65970).
- Acetate => Acetyl-CoA. ATP + Acetate + CoA <=> AMP + Diphosphate + Acetyl-CoA (R00235, EC 6.2.1.1). Catalysed by acetyl-CoA synthetase: acsA_1 (Asera_05450), acs_1 (Asera_38630).
- 10-Formyltetrahydrofolate => 5,10-Methenyltetrahydrofolate. 5,10-Methenyltetrahydrofolate + H2O <=> 10-Formyltetrahydrofolate + H+ (R01655, EC 3.5.4.9). Catalysed by methylenetetrahydrofolate dehydrogenase (NADP+) / methenyltetrahydrofolate cyclohydrolase: folD_1 (Asera_22720), folD_2 (Asera_47440); methenyltetrahydrofolate cyclohydrolase: Asera_47450.
- 5,10-Methenyltetrahydrofolate => 5,10-Methylenetetrahydrofolate. 5,10-Methylenetetrahydrofolate + NADP+ <=> 5,10-Methenyltetrahydrofolate + NADPH (R01220, EC 1.5.1.5). Catalysed by methylenetetrahydrofolate dehydrogenase (NADP+) / methenyltetrahydrofolate cyclohydrolase: folD_1, folD_2.
- 5,10-Methylenetetrahydrofolate => 5-Methyltetrahydrofolate. 5-Methyltetrahydrofolate + NAD+ <=> 5,10-Methylenetetrahydrofolate + NADH + H+ (R07168, EC 1.5.1.54). Catalysed by methylenetetrahydrofolate reductase (NADH): Asera_50590.
- 3-Oxopropanoate => Acetyl-CoA. 3-Oxopropanoate + CoA + NAD+ <=> Acetyl-CoA + CO2 + NADH + H+ (R00705, EC 1.2.1.18, 1.2.1.27). Catalysed by malonate-semialdehyde dehydrogenase (acetylating) / methylmalonate-semialdehyde dehydrogenase: mmsA (Asera_40470).
- 3-Oxopropanoate => Acetyl-CoA. 3-Oxopropanoate + CoA + NADP+ <=> Acetyl-CoA + CO2 + NADPH + H+ (R00706, EC 1.2.1.18). Catalysed by malonate-semialdehyde dehydrogenase (acetylating) / methylmalonate-semialdehyde dehydrogenase: mmsA.
- D-Ribose 5-phosphate <=> 5-Phospho-alpha-D-ribose 1-diphosphate. ATP + D-Ribose 5-phosphate <=> AMP + 5-Phospho-alpha-D-ribose 1-diphosphate (R01049, EC 2.7.6.1). Catalysed by ribose-phosphate pyrophosphokinase: prs (Asera_02520), Asera_38300.
- (Z)-But-2-ene-1,2,3-tricarboxylate <=> (2S,3R)-3-Hydroxybutane-1,2,3-tricarboxylate. (2S,3R)-3-Hydroxybutane-1,2,3-tricarboxylate <=> (Z)-But-2-ene-1,2,3-tricarboxylate + H2O (R04425, EC 4.2.1.99). Catalysed by aconitate hydratase A / 2-methylisocitrate dehydratase: Asera_25650, Asera_40990.
- D-Glyceraldehyde => D-Glycerate. D-Glyceraldehyde + H2O + Oxidized ferredoxin <=> D-Glycerate + H+ + Reduced ferredoxin (R08571, EC 1.2.7.5). Catalysed by aldehyde:ferredoxin oxidoreductase: Asera_54450.
- Pyruvate => Acetyl-CoA. Pyruvate + CoA + NAD+ <=> Acetyl-CoA + CO2 + NADH + H+ (R00209, EC 1.2.1.104). Catalysed by pyruvate dehydrogenase E1 component subunit alpha: pdhA_2 (Asera_62930); pyruvate dehydrogenase E1 component subunit beta: Asera_62920; pyruvate dehydrogenase E1 component: aceE (Asera_54420); dihydrolipoyl dehydrogenase: pdhD_2, pdhD_3; pyruvate dehydrogenase E2 component (dihydrolipoyllysine-residue acetyltransferase): sucB (Asera_36290), Asera_62910.
- (S)-3-Hydroxybutanoyl-CoA <=> Acetoacetyl-CoA. (S)-3-Hydroxybutanoyl-CoA + NADP+ <=> Acetoacetyl-CoA + NADPH + H+ (R01976, EC 1.1.1.157). Catalysed by 3-hydroxybutyryl-CoA dehydrogenase: Asera_08960, Asera_39160, Asera_39480.
- 2-Oxoglutarate => Succinyl-CoA. 2-Oxoglutarate + CoA + NAD+ <=> Succinyl-CoA + CO2 + NADH + H+ (R08549, EC 1.2.1.105). Catalysed by dihydrolipoyl dehydrogenase: pdhD_2, pdhD_3; multifunctional 2-oxoglutarate metabolism enzyme: kgd.
- alpha-D-Glucose 6-phosphate <=> beta-D-Fructose 6-phosphate (R02740, EC 5.3.1.9). Catalysed by glucose-6-phosphate isomerase: pgi.
- L-Serine => Ammonia + Pyruvate. L-Serine <=> Pyruvate + Ammonia (R00220, EC 4.3.1.17, 4.3.1.19). Catalysed by L-serine dehydratase: sdaA (Asera_03590); threonine dehydratase: ilvA_1 (Asera_07100), Asera_53820, Asera_54720, ilvA_2 (Asera_59480).
- Ammonia => Carbamoyl phosphate. ATP + Ammonia + HCO3- <=> ADP + Carbamoyl phosphate + H2O (R00150, EC 2.7.2.2). Catalysed by carbamate kinase: Asera_27880.
- Formate => CO2. Formate + NAD+ <=> H+ + CO2 + NADH (R00519, EC 1.17.1.9). Catalysed by formate dehydrogenase major subunit: Asera_58420; formate dehydrogenase iron-sulfur subunit: Asera_58430.
- D-Gluconic acid => 6-Phospho-D-gluconate. ATP + D-Gluconic acid <=> ADP + 6-Phospho-D-gluconate (R01737, EC 2.7.1.12). Catalysed by gluconokinase: glpK_2 (Asera_44980).
- Formaldehyde => Formate. Formaldehyde + NAD+ + H2O <=> Formate + NADH + H+ (R00604, EC 1.2.1.46). Catalysed by glutathione-independent formaldehyde dehydrogenase: Asera_63050.
- D-Glucono-1,5-lactone => D-Gluconic acid. D-Glucono-1,5-lactone + H2O <=> D-Gluconic acid (R01519, EC 3.1.1.17). Catalysed by gluconolactonase: Asera_53030.

Other genes on the map
- prpB2 (Asera_17600): putative 2-methylisocitrate lyase 2 [K03417; EC 4.1.3.30]
- gdh (Asera_38870): threonine dehydrogenase [K22969; EC 1.1.1.47]

Name of this pathway: Carbon metabolism - Actinocatenispora sera
KEGG pathway aser01200
Class: Pathway map

Modules complete in this genome
- Citrate cycle, first carbon oxidation, oxaloacetate => 2-oxoglutarate (M00010)
- Citrate cycle, second carbon oxidation, 2-oxoglutarate => oxaloacetate (M00011)
- Glyoxylate cycle (M00012)
- Glycolysis, core module involving three-carbon compounds (M00002)
- Pentose phosphate pathway (Pentose phosphate cycle) (M00004)
- PRPP biosynthesis, ribose-5P => PRPP (M00005)
- Pentose phosphate pathway, oxidative phase, glucose-6P => ribulose-5P (M00006)
- Glycolysis (Embden-Meyerhof pathway), glucose => pyruvate (M00001)
- Pentose phosphate pathway, non-oxidative phase, fructose-6P => ribose-5P (M00007)
- Citrate cycle (TCA cycle, Krebs cycle) (M00009)
- Glycine cleavage system (M00621)
- CAM (Crassulacean acid metabolism), dark (M00168)
- Pyruvate oxidation, pyruvate => acetyl-CoA (M00307)
